Glycolysis / Gluconeogenesis in Achromobacter xylosoxidans
Subsystem of Achromobacter xylosoxidans GCA_016403305.1 (cristalzucsd/Achromobacter_xylosoxidans), a genome-scale metabolic model of Achromobacter xylosoxidans. It holds 19 reactions and 24 genes.
The model file names no subsystems; reactions are grouped by the subsystem or pathway that their identifiers have in BiGG, VMH, KEGG or MetaCyc, so a group may be only a fragment of its pathway.

1. Fructose-bisphosphatase (FBP), EC 3.1.3.11
   D-Fructose 1,6-bisphosphate + H2O -> Phosphate + D-Fructose 6-phosphate  (cytoplasm)
   Genes: G_QQE57236__46__1

2. Glucose-6-phosphate isomerase (PGI), EC 5.3.1.9
   D-Glucose 6-phosphate <-> D-Fructose 6-phosphate  (cytoplasm)
   Genes: G_QQE59701__46__1 or G_QQE54725__46__1

3. Fructose 6-phosphate aldolase (F6PA), EC 4.1.2
   D-Fructose 6-phosphate <-> Glyceraldehyde 3-phosphate + Dihydroxyacetone  (cytoplasm)
   Genes: G_QQE59078__46__1

4. Fructose-bisphosphate aldolase (FBA), EC 4.1.2.13
   D-Fructose 1,6-bisphosphate <-> Dihydroxyacetone phosphate + Glyceraldehyde 3-phosphate  (cytoplasm)
   Genes: G_QQE60175__46__1

5. Triose-phosphate isomerase (TPI), EC 5.3.1.1
   Dihydroxyacetone phosphate <-> Glyceraldehyde 3-phosphate  (cytoplasm)
   Genes: G_QQE56681__46__1

6. Glyceraldehyde-3-phosphate dehydrogenase (GAPD), EC 1.2.1.12, 1.2.1.59
   Nicotinamide adenine dinucleotide + Glyceraldehyde 3-phosphate + Phosphate <-> 3-Phospho-D-glyceroyl phosphate + H+ + Nicotinamide adenine dinucleotide - reduced  (cytoplasm)
   Genes: G_QQE60218__46__1

7. Phosphoglycerate kinase (PGK), EC 2.7.2.3
   3-Phospho-D-glycerate + ATP <-> 3-Phospho-D-glyceroyl phosphate + ADP  (cytoplasm)
   Genes: G_QQE60217__46__1

8. Glucose-1-phosphate adenylyltransferase (GLGC), EC 2.7.7.27
   H+ + ATP + D-Glucose 1-phosphate -> ADPglucose + Diphosphate  (cytoplasm)

9. Glycogen synthase (ADPGlc) (GLCS1), EC 2.4.1.21
   ADPglucose -> H+ + ADP + Glycogen  (cytoplasm)
   Genes: G_QQE59589__46__1

10. 1,4-alpha-glucan branching enzyme (glycogen -> bglycogen) (GLBRAN2), EC 2.4.1.18
   Glycogen -> Branching glycogen  (cytoplasm)
   Genes: G_QQE59591__46__1

11. Glycogen debranching enzyme (bglycogen -> glycogen) (GLDBRAN2), EC 2.4.1.18
   Branching glycogen -> Glycogen  (cytoplasm)
   Genes: G_QQE59591__46__1

12. Glucose-1-phosphatase (G1PP), EC 3.1.3.10
   D-Glucose 1-phosphate + H2O -> Phosphate + D-Glucose  (cytoplasm)

13. Enolase (ENO), EC 4.2.1.11
   D-Glycerate 2-phosphate <-> Phosphoenolpyruvate + H2O  (cytoplasm)
   Genes: G_QQE56878__46__1 or G_QQE58851__46__1

14. Pyruvate kinase (PYK), EC 2.7.1.40
   Phosphoenolpyruvate + H+ + ADP -> ATP + Pyruvate  (cytoplasm)
   Genes: G_QQE56326__46__1

15. Phosphoenolpyruvate synthase (PPS), EC 2.7.9.2
   ATP + H2O + Pyruvate -> Phosphoenolpyruvate + 2 H+ + Phosphate + AMP  (cytoplasm)
   Genes: G_QQE58101__46__1 or G_QQE57695__46__1 or G_QQE57959__46__1

16. Pyruvate dehydrogenase (PDH), EC 1.8.1.4, 1.2.1.51, 1.2.4.1, 2.3.1.12
   Nicotinamide adenine dinucleotide + Pyruvate + Coenzyme A -> Acetyl-CoA + Nicotinamide adenine dinucleotide - reduced + CO2  (cytoplasm)
   Genes: (G_QQE60742__46__1 or G_QQE57798__46__1 or G_QQE57798__46__1 or G_QQE57999__46__1 or G_QQE57999__46__1) and G_QQE58000__46__1 and G_QQE58001__46__1 and G_QQE55003__46__1

17. Glucose-1-phosphatase (G1PPpp), EC 3.1.3.10
   H2O + D-Glucose 1-phosphate -> D-Glucose + Phosphate  (periplasm)

18. Phosphoglycerate mutase (PGM), EC 5.4.2.1, 5.4.2.11, 5.4.2.12
   D-Glycerate 2-phosphate <-> 3-Phospho-D-glycerate  (cytoplasm)
   Genes: G_QQE55096__46__1

19. Glucose-6-phosphate phosphatase (G6PP), EC 3.1.3.9, 3.1.3.58
   H2O + D-Glucose 6-phosphate -> Phosphate + D-Glucose  (cytoplasm)
   Genes: G_QQE58779__46__1